One subsystem of AGORA2 Salmonella enterica subsp enterica serovar Paratyphi A str ATCC 9150, a genome-scale metabolic model of Salmonella enterica subsp enterica serovar Paratyphi A str ATCC 9150, version 2.01: 6 reactions and 17 genes.

1. Oxaloacetate Decarboxylase, EC 1.1.1.38, 1.1.1.40, 4.1.1.-, 4.1.1.3
   H+ + Oxaloacetate -> CO2 + Pyruvate  (cytosol)
   Genes: (SEEPA511_RS19035 or SEEPA511_RS02450) or (SEEPA511_RS19040 or SEEPA511_RS02455) or (SEEPA511_RS19045 or SEEPA511_RS02460)

2. Propanoate:CoA ligase (AMP-forming) irreversible
   ATP + H+ + Propionate -> Propinol adenylate + Diphosphate  (cytosol)
   Genes: WP_000083879.1 or SEEPA511_RS21155

3. Propinol Adenylate:Coa Ligase (AMP-Forming) Ec:6.2.1.17 Ec:6.2.1.1
   Propinol adenylate + CoA <-> AMP + H+ + Propanoyl-CoA  (cytosol)
   Genes: WP_000083879.1 or SEEPA511_RS21155

4. ATP:(R)-Glycerate 3-Phosphotransferase Ec:2.7.1.31
   ATP + D-glycerate -> 3-Phospho-D-glycerate + ADP + H+  (cytosol)
   Genes: (WP_000706324.1 or WP_000706377.1 or SEEPA511_RS17380 or WP_000706492.1 or SEEPA511_RS07420 or SEEPA511_RS04560) or (SEEPA511_RS17105 or SEEPA511_RS11960)

5. Isocitrate:NADP+ Oxidoreductase (Decarboxylating) Ec:1.1.1.42
   Isocitrate + NADP+ <-> oxalatosuccinate(3-) + H+ + NADPH  (cytosol)
   Genes: SEEPA511_RS10895

6. Oxalosuccinate:NADP+ Oxidoreductase (Decarboxylating) Ec:1.1.1.42
   oxalatosuccinate(3-) + H+ -> 2-Oxoglutarate + CO2  (cytosol)
   Genes: SEEPA511_RS10895

Subsystem: Unassigned